Model Exported from COBRA Toolbox (emilpaulitz/PCM): MetaCyc:guanosine deoxyribonucleotides de novo biosynthesis I
Organism: an organism or community that the file does not name
3 reactions and 3 genes.

1. ATP:dGDP phosphotransferase (R01857_EXP_1), EC 2.7.4.6
   Adenosine 5-triphosphate + H+, proton + dGDP + 0.00342846 prot_O49203 => Adenosine 5-diphosphate + dGTP  (chloroplast)
   Genes: At4g11010

2. ATP:dGDP phosphotransferase (R01857_EXP_2), EC 2.7.4.6
   Adenosine 5-triphosphate + H+, proton + dGDP + 0.00343365 prot_Q8LAH8 => Adenosine 5-diphosphate + dGTP  (chloroplast)
   Genes: At4g23900

3. ATP:dGDP phosphotransferase (R01857_EXP_3), EC 2.7.4.6
   Adenosine 5-triphosphate + H+, proton + dGDP + 0.00340394 prot_O64903 => Adenosine 5-diphosphate + dGTP  (chloroplast)
   Genes: At5g63310

Genes: At4g11010, At4g23900, At5g63310